One subsystem of Lreu_draft_3_add_metacyc (Lactobacillus_reuteri_MM41A_GEM), a genome-scale metabolic model of Limosilactobacillus reuteri: 81 reactions and 34 genes.
The model file names no subsystems; reactions are grouped by the subsystem or pathway that their identifiers have in BiGG, VMH, KEGG or MetaCyc, so a group may be only a fragment of its pathway.

reaction | equation | compartment | EC | gene rule | PMID
3-oxoacyl-[acyl-carrier-protein] reductase (n-C12:1) | 3-oxo-cis-dodec-5-enoyl-[acyl-carrier protein] + H+ + NADPH → (R)-3-hydroxy-cis-dodec-5-enoyl-[acyl-carrier protein] + NADP+ | cytosol | 1.1.1.100 | MBLCLPDI_01084 | -
3-hydroxyacyl-[acyl-carrier-protein] dehydratase (n-C12:1) | (R)-3-hydroxy-cis-dodec-5-enoyl-[acyl-carrier protein] → H2O + Trans-3-cis-5-dodecenoyl-[acyl-carrier protein] | cytosol | 4.2.1.61 | b0954_missing or MBLCLPDI_01081 | -
Enoyl-[acyl-carrier-protein] reductase (NADH) (n-C12:1) | H+ + NADH + Trans-3-cis-5-dodecenoyl-[acyl-carrier protein] → Cis-dodec-5-enoyl-[acyl-carrier protein] (n-C12:1) + NAD+ | cytosol | 1.3.1.9 | MBLCLPDI_01077 | -
Enoyl-[acyl-carrier-protein] reductase (NADPH) (n-C12:1) | H+ + NADPH + Trans-3-cis-5-dodecenoyl-[acyl-carrier protein] → Cis-dodec-5-enoyl-[acyl-carrier protein] (n-C12:1) + NADP+ | cytosol | 1.3.1.10 | MBLCLPDI_01077 | -
3-oxoacyl-[acyl-carrier-protein] reductase (n-C14:1) | 3-oxo-cis-myristol-7-eoyl-[acyl-carrier protein] + H+ + NADPH → (R)-3-hydroxy-cis-myristol-7-eoyl-[acyl-carrier protein] + NADP+ | cytosol | 1.1.1.100 | MBLCLPDI_01084 | -
3-hydroxyacyl-[acyl-carrier-protein] dehydratase (n-C14:1) | (R)-3-hydroxy-cis-myristol-7-eoyl-[acyl-carrier protein] → H2O + Trans-3-cis-7-myristoleoyl-[acyl-carrier protein] | cytosol | 4.2.1.61 | b0954_missing or MBLCLPDI_01081 | -
Enoyl-[acyl-carrier-protein] reductase (NADH) (n-C14:1) | H+ + NADH + Trans-3-cis-7-myristoleoyl-[acyl-carrier protein] → NAD+ + Cis-tetradec-7-enoyl-[acyl-carrier protein] (n-C14:1) | cytosol | 1.3.1.9 | MBLCLPDI_01077 | -
Enoyl-[acyl-carrier-protein] reductase (NADPH) (n-C14:1) | H+ + NADPH + Trans-3-cis-7-myristoleoyl-[acyl-carrier protein] → NADP+ + Cis-tetradec-7-enoyl-[acyl-carrier protein] (n-C14:1) | cytosol | 1.3.1.10 | MBLCLPDI_01077 | -
3-oxoacyl-[acyl-carrier-protein] reductase (n-C16:1) | 3-oxo-cis-palm-9-eoyl-[acyl-carrier protein] + H+ + NADPH → (R)-3-hydroxy-cis-palm-9-eoyl-[acyl-carrier protein] + NADP+ | cytosol | 1.1.1.100 | MBLCLPDI_01084 | -
3-hydroxyacyl-[acyl-carrier-protein] dehydratase (n-C16:1) | (R)-3-hydroxy-cis-palm-9-eoyl-[acyl-carrier protein] → H2O + Trans-3-cis-9-palmitoleoyl-[acyl-carrier protein] | cytosol | 4.2.1.61 | b0954_missing or MBLCLPDI_01081 | -
Enoyl-[acyl-carrier-protein] reductase (NADH) (n-C16:1) | H+ + NADH + Trans-3-cis-9-palmitoleoyl-[acyl-carrier protein] → Cis-hexadec-9-enoyl-[acyl-carrier protein] (n-C16:1) + NAD+ | cytosol | 1.3.1.9 | MBLCLPDI_01077 | -
3-oxoacyl-[acyl-carrier-protein] synthase (n-C18:1) | H+ + Cis-hexadec-9-enoyl-[acyl-carrier protein] (n-C16:1) + Malonyl-[acyl-carrier protein] → 3-oxo-cis-vacc-11-enoyl-[acyl-carrier protein] + Acyl carrier protein + CO2 | cytosol | 2.3.1.179 | MBLCLPDI_01083 | -
3-oxoacyl-[acyl-carrier-protein] reductase (n-C18:1) | 3-oxo-cis-vacc-11-enoyl-[acyl-carrier protein] + H+ + NADPH → (R)-3-hydroxy-cis-vacc-11-enoyl-[acyl-carrier protein] + NADP+ | cytosol | 1.1.1.100 | MBLCLPDI_01084 | -
3-hydroxyacyl-[acyl-carrier-protein] dehydratase (n-C18:1) | (R)-3-hydroxy-cis-vacc-11-enoyl-[acyl-carrier protein] → H2O + Trans-3-cis-11-vacceoyl-[acyl-carrier protein] | cytosol | 4.2.1.61 | b0954_missing or MBLCLPDI_01081 | -
Enoyl-[acyl-carrier-protein] reductase (NADH) (n-C18:1) | H+ + NADH + Trans-3-cis-11-vacceoyl-[acyl-carrier protein] → NAD+ + Cis-octadec-11-enoyl-[acyl-carrier protein] (n-C18:1) | cytosol | 1.3.1.9 | MBLCLPDI_01077 | -
Enoyl-[acyl-carrier-protein] reductase (NADPH) (n-C18:1) | H+ + NADPH + Trans-3-cis-11-vacceoyl-[acyl-carrier protein] → NADP+ + Cis-octadec-11-enoyl-[acyl-carrier protein] (n-C18:1) | cytosol | 1.3.1.10 | MBLCLPDI_01077 | -
Enoyl-[acyl-carrier-protein] reductase (NADPH) (n-C16:1) | H+ + NADPH + Trans-3-cis-9-palmitoleoyl-[acyl-carrier protein] → Cis-hexadec-9-enoyl-[acyl-carrier protein] (n-C16:1) + NADP+ | cytosol | 1.3.1.10 | MBLCLPDI_01077 | -
3-oxoacyl-[acyl-carrier-protein] reductase (n-C4:0) | Acetoacetyl-ACP + H+ + NADPH ⇌ (3R)-3-Hydroxyacyl-[acyl-carrier protein] + NADP+ | cytosol | 1.1.1.100 | MBLCLPDI_01084 | -
3-hydroxyacyl-[acyl-carrier-protein] dehydratase (n-C4:0) | (3R)-3-Hydroxyacyl-[acyl-carrier protein] → But-2-enoyl-[acyl-carrier protein] + H2O | cytosol | 4.2.1.58 | b0954_missing or MBLCLPDI_01081 | -
Enoyl-[acyl-carrier-protein] reductase (NADH) (n-C4:0) | But-2-enoyl-[acyl-carrier protein] + H+ + NADH → Butyryl-ACP (n-C4:0ACP) + NAD+ | cytosol | 2.3.1.- | MBLCLPDI_01077 | -
3-oxoacyl-[acyl-carrier-protein] synthase (n-C6:0) | Butyryl-ACP (n-C4:0ACP) + H+ + Malonyl-[acyl-carrier protein] → 3-Oxohexanoyl-[acyl-carrier protein] + Acyl carrier protein + CO2 | cytosol | 2.3.1.86 | MBLCLPDI_01083 or b2323_missing | -
3-oxoacyl-[acyl-carrier-protein] reductase (n-C6:0) | 3-Oxohexanoyl-[acyl-carrier protein] + H+ + NADPH ⇌ (R)-3-Hydroxyhexanoyl-[acyl-carrier protein] + NADP+ | cytosol | 1.1.1.100, 2.3.1.-, 2.3.1.85, 2.3.1.86 | MBLCLPDI_01084 | -
3-hydroxyacyl-[acyl-carrier-protein] dehydratase (n-C6:0) | (R)-3-Hydroxyhexanoyl-[acyl-carrier protein] → H2O + Trans-Hex-2-enoyl-[acyl-carrier protein] | cytosol | 2.3.1.-, 2.3.1.85, 2.3.1.86, 4.2.1.58, 4.2.1.59 | b0954_missing or MBLCLPDI_01081 | -
Enoyl-[acyl-carrier-protein] reductase (NADH) (n-C6:0) | H+ + NADH + Trans-Hex-2-enoyl-[acyl-carrier protein] → Hexanoyl-ACP (n-C6:0ACP) + NAD+ | cytosol | 2.3.1.- | MBLCLPDI_01077 | -
3-oxoacyl-[acyl-carrier-protein] synthase (n-C8:0) | H+ + Hexanoyl-ACP (n-C6:0ACP) + Malonyl-[acyl-carrier protein] → 3-Oxooctanoyl-[acyl-carrier protein] + Acyl carrier protein + CO2 | cytosol | 2.3.1.86 | b2323_missing or MBLCLPDI_01083 | -
3-oxoacyl-[acyl-carrier-protein] reductase (n-C8:0) | 3-Oxooctanoyl-[acyl-carrier protein] + H+ + NADPH ⇌ (R)-3-Hydroxyoctanoyl-[acyl-carrier protein] + NADP+ | cytosol | 1.1.1.100, 2.3.1.-, 2.3.1.85, 2.3.1.86 | MBLCLPDI_01084 | -
3-hydroxyacyl-[acyl-carrier-protein] dehydratase (n-C8:0) | (R)-3-Hydroxyoctanoyl-[acyl-carrier protein] → H2O + Trans-Oct-2-enoyl-[acyl-carrier protein] | cytosol | 2.3.1.-, 2.3.1.85, 2.3.1.86, 4.2.1.58, 4.2.1.59, 4.2.1.61 | b0954_missing or MBLCLPDI_01081 | -
Enoyl-[acyl-carrier-protein] reductase (NADH) (n-C8:0) | H+ + NADH + Trans-Oct-2-enoyl-[acyl-carrier protein] → NAD+ + Octanoyl-ACP (n-C8:0ACP) | cytosol | 2.3.1.- | MBLCLPDI_01077 | -
3-oxoacyl-[acyl-carrier-protein] synthase (n-C10:0) | H+ + Malonyl-[acyl-carrier protein] + Octanoyl-ACP (n-C8:0ACP) → 3-Oxodecanoyl-[acyl-carrier protein] + Acyl carrier protein + CO2 | cytosol | 2.3.1.86 | b2323_missing or MBLCLPDI_01083 | -
3-oxoacyl-[acyl-carrier-protein] reductase (n-C10:0) | 3-Oxodecanoyl-[acyl-carrier protein] + H+ + NADPH ⇌ (R)-3-Hydroxydecanoyl-[acyl-carrier protein] + NADP+ | cytosol | 1.1.1.100, 2.3.1.-, 2.3.1.85, 2.3.1.86 | MBLCLPDI_01084 | -
3-hydroxyacyl-[acyl-carrier-protein] dehydratase (n-C10:0) | (R)-3-Hydroxydecanoyl-[acyl-carrier protein] → H2O + Trans-Dec-2-enoyl-[acyl-carrier protein] | cytosol | 2.3.1.-, 2.3.1.85, 2.3.1.86, 4.2.1.58, 4.2.1.59, 4.2.1.60, 4.2.1.61 | b0954_missing or MBLCLPDI_01081 | -
Enoyl-[acyl-carrier-protein] reductase (NADH) (n-C10:0) | H+ + NADH + Trans-Dec-2-enoyl-[acyl-carrier protein] → Decanoyl-ACP (n-C10:0ACP) + NAD+ | cytosol | 2.3.1.- | MBLCLPDI_01077 | -
3-oxoacyl-[acyl-carrier-protein] synthase (n-C12:0) | Decanoyl-ACP (n-C10:0ACP) + H+ + Malonyl-[acyl-carrier protein] → 3-Oxododecanoyl-[acyl-carrier protein] + Acyl carrier protein + CO2 | cytosol | 2.3.1.86 | MBLCLPDI_01083 or b2323_missing | -
3-oxoacyl-[acyl-carrier-protein] reductase (n-C12:0) | 3-Oxododecanoyl-[acyl-carrier protein] + H+ + NADPH ⇌ (R)-3-Hydroxydodecanoyl-[acyl-carrier protein] + NADP+ | cytosol | 1.1.1.100, 2.3.1.-, 2.3.1.85, 2.3.1.86 | MBLCLPDI_01084 | -
3-hydroxyacyl-[acyl-carrier-protein] dehydratase (n-C12:0) | (R)-3-Hydroxydodecanoyl-[acyl-carrier protein] → H2O + Trans-Dodec-2-enoyl-[acyl-carrier protein] | cytosol | 2.3.1.-, 2.3.1.85, 2.3.1.86, 4.2.1.58, 4.2.1.59, 4.2.1.60, 4.2.1.61 | MBLCLPDI_01081 or b0954_missing | -
Enoyl-[acyl-carrier-protein] reductase (NADH) (n-C12:0) | H+ + NADH + Trans-Dodec-2-enoyl-[acyl-carrier protein] → Dodecanoyl-ACP (n-C12:0ACP) + NAD+ | cytosol | 2.3.1.- | MBLCLPDI_01077 | -
3-oxoacyl-[acyl-carrier-protein] synthase (n-C14:0) | Dodecanoyl-ACP (n-C12:0ACP) + H+ + Malonyl-[acyl-carrier protein] → 3-Oxotetradecanoyl-[acyl-carrier protein] + Acyl carrier protein + CO2 | cytosol | 2.3.1.86 | b2323_missing or MBLCLPDI_01083 | -
3-oxoacyl-[acyl-carrier-protein] reductase (n-C14:0) | 3-Oxotetradecanoyl-[acyl-carrier protein] + H+ + NADPH ⇌ (R)-3-Hydroxytetradecanoyl-[acyl-carrier protein] + NADP+ | cytosol | 1.1.1.100, 2.3.1.-, 2.3.1.85, 2.3.1.86 | MBLCLPDI_01084 | -
3-hydroxyacyl-[acyl-carrier-protein] dehydratase (n-C14:0) | (R)-3-Hydroxytetradecanoyl-[acyl-carrier protein] → H2O + Trans-Tetradec-2-enoyl-[acyl-carrier protein] | cytosol | 2.3.1.-, 2.3.1.85, 2.3.1.86, 4.2.1.59, 4.2.1.61 | b0954_missing or MBLCLPDI_01081 | -
Enoyl-[acyl-carrier-protein] reductase (NADH) (n-C14:0) | H+ + NADH + Trans-Tetradec-2-enoyl-[acyl-carrier protein] → Myristoyl-ACP (n-C14:0ACP) + NAD+ | cytosol | 2.3.1.- | MBLCLPDI_01077 | -
3-oxoacyl-[acyl-carrier-protein] synthase (n-C16:0) | H+ + Malonyl-[acyl-carrier protein] + Myristoyl-ACP (n-C14:0ACP) → 3-Oxohexadecanoyl-[acyl-carrier protein] + Acyl carrier protein + CO2 | cytosol | 2.3.1.86 | b2323_missing or MBLCLPDI_01083 | -
3-oxoacyl-[acyl-carrier-protein] reductase (n-C16:0) | 3-Oxohexadecanoyl-[acyl-carrier protein] + H+ + NADPH ⇌ R-3-hydroxypalmitoyl-[acyl-carrier protein] + NADP+ | cytosol | 1.1.1.100, 2.3.1.-, 2.3.1.85, 2.3.1.86 | MBLCLPDI_01084 | -
3-hydroxyacyl-[acyl-carrier-protein] dehydratase (n-C16:0) | R-3-hydroxypalmitoyl-[acyl-carrier protein] → H2O + Trans-Hexadec-2-enoyl-[acyl-carrier protein] | cytosol | 2.3.1.-, 2.3.1.85, 2.3.1.86, 4.2.1.59, 4.2.1.61 | b0954_missing or MBLCLPDI_01081 | -
Enoyl-[acyl-carrier-protein] reductase (NADH) (n-C16:0) | H+ + NADH + Trans-Hexadec-2-enoyl-[acyl-carrier protein] → NAD+ + Palmitoyl-ACP (n-C16:0ACP) | cytosol | 1.3.1.9 | MBLCLPDI_01077 | -
3-oxoacyl-[acyl-carrier-protein] synthase (n-C18:0) | H+ + Malonyl-[acyl-carrier protein] + Palmitoyl-ACP (n-C16:0ACP) → 3-Oxooctadecanoyl-[acyl-carrier protein] + Acyl carrier protein + CO2 | cytosol | 2.3.1.41 | MBLCLPDI_01083 or b2323_missing | -
3-oxoacyl-[acyl-carrier-protein] reductase (n-C18:0) | 3-Oxooctadecanoyl-[acyl-carrier protein] + H+ + NADPH ⇌ (R)-3-Hydroxyoctadecanoyl-[acyl-carrier protein] + NADP+ | cytosol | 1.1.1.100 | MBLCLPDI_01084 | -
3-hydroxyacyl-[acyl-carrier-protein] dehydratase (n-C18:0) | (R)-3-Hydroxyoctadecanoyl-[acyl-carrier protein] → H2O + Trans-octadec-2-enoyl-[acyl-carrier protein] | cytosol | 2.3.1.-, 4.2.1.-, 4.2.1.61 | b0954_missing or MBLCLPDI_01081 | -
Enoyl-[acyl-carrier-protein] reductase (NADH) (n-C18:0) | H+ + NADH + Trans-octadec-2-enoyl-[acyl-carrier protein] → NAD+ + Octadecanoyl-ACP (n-C18:0ACP) | cytosol | 1.3.1.9 | MBLCLPDI_01077 | -
Enoyl-[acyl-carrier-protein] reductase (NADPH) (n-C18:0) | H+ + NADPH + Trans-octadec-2-enoyl-[acyl-carrier protein] → NADP+ + Octadecanoyl-ACP (n-C18:0ACP) | cytosol | 1.3.1.10 | MBLCLPDI_01077 | -
Enoyl-[acyl-carrier-protein] reductase (NADPH) (n-C16:0) | H+ + NADPH + Trans-Hexadec-2-enoyl-[acyl-carrier protein] → NADP+ + Palmitoyl-ACP (n-C16:0ACP) | cytosol | 1.3.1.10 | MBLCLPDI_01077 | -
Enoyl-[acyl-carrier-protein] reductase (NADPH) (n-C14:0) | H+ + NADPH + Trans-Tetradec-2-enoyl-[acyl-carrier protein] → Myristoyl-ACP (n-C14:0ACP) + NADP+ | cytosol | 2.3.1.86 | MBLCLPDI_01077 | -
Enoyl-[acyl-carrier-protein] reductase (NADPH) (n-C12:0) | H+ + NADPH + Trans-Dodec-2-enoyl-[acyl-carrier protein] → Dodecanoyl-ACP (n-C12:0ACP) + NADP+ | cytosol | 2.3.1.86 | MBLCLPDI_01077 | -
Enoyl-[acyl-carrier-protein] reductase (NADPH) (n-C10:0) | H+ + NADPH + Trans-Dec-2-enoyl-[acyl-carrier protein] → Decanoyl-ACP (n-C10:0ACP) + NADP+ | cytosol | 2.3.1.86 | MBLCLPDI_01077 | -
Enoyl-[acyl-carrier-protein] reductase (NADPH) (n-C8:0) | H+ + NADPH + Trans-Oct-2-enoyl-[acyl-carrier protein] → NADP+ + Octanoyl-ACP (n-C8:0ACP) | cytosol | 2.3.1.86 | MBLCLPDI_01077 | -
Enoyl-[acyl-carrier-protein] reductase (NADPH) (n-C6:0) | H+ + NADPH + Trans-Hex-2-enoyl-[acyl-carrier protein] → Hexanoyl-ACP (n-C6:0ACP) + NADP+ | cytosol | 2.3.1.86 | MBLCLPDI_01077 | -
Enoyl-[acyl-carrier-protein] reductase (NADPH) (n-C4:0) | But-2-enoyl-[acyl-carrier protein] + H+ + NADPH → Butyryl-ACP (n-C4:0ACP) + NADP+ | cytosol | 2.3.1.86 | MBLCLPDI_01077 | -
D-alanine-D-alanine ligase (reversible) | 2 D-Alanine + ATP ⇌ ADP + D-Alanyl-D-alanine + H+ + Phosphate | cytosol | 6.3.2.4 | MBLCLPDI_00526 or b0092_missing | -
UDP-N-acetylmuramoyl-L-alanyl-D-glutamyl-meso-2,6-diaminopimeloyl-D-alanyl-D-alanine synthetase | D-Alanyl-D-alanine + ATP + UDP-N-acetylmuramoyl-L-alanyl-D-gamma-glutamyl-meso-2,6-diaminopimelate → ADP + H+ + Phosphate + UDP-N-acetylmuramoyl-L-alanyl-D-glutamyl-meso-2,6-diaminopimeloyl-D-alanyl-D-alanine | cytosol | 6.3.2.10 | MBLCLPDI_00261 | -
Phospho-N-acetylmuramoyl-pentapeptide-transferase (meso-2,6-diaminopimelate) | Undecaprenyl phosphate + UDP-N-acetylmuramoyl-L-alanyl-D-glutamyl-meso-2,6-diaminopimeloyl-D-alanyl-D-alanine → Undecaprenyl-diphospho-N-acetylmuramoyl-L-alanyl-D-glutamyl-meso-2,6-diaminopimeloyl-D-alanyl-D-alanine + UMP | cytosol | 2.7.8.13 | MBLCLPDI_00670 | -
UDP-N-acetylglucosamine-N-acetylmuramyl-(pentapeptide)pyrophosphoryl-undecaprenol N-acetylglucosamine transferase | UDP-N-acetyl-D-glucosamine + Undecaprenyl-diphospho-N-acetylmuramoyl-L-alanyl-D-glutamyl-meso-2,6-diaminopimeloyl-D-alanyl-D-alanine → H+ + Undecaprenyl-diphospho-N-acetylmuramoyl-(N-acetylglucosamine)-L-ala-D-glu-meso-2,6-diaminopimeloyl-D-ala-D-ala + UDP | cytosol | 2.4.1.227 | MBLCLPDI_00672 | -
Undecaprenyl-phosphate glucose phosphotransferase | Undecaprenyl phosphate + UDPglucose ⇌ Undecaprenol-diphosphate-glucose + UMP | cytosol | - | MBLCLPDI_01525 | -
Glucosamine-1-phosphate N-acetyltransferase | Acetyl-CoA + D-Glucosamine 1-phosphate → N-Acetyl-D-glucosamine 1-phosphate + CoA + H+ | cytosol | 2.3.1.157, 2.3.1.4 | MBLCLPDI_00238 | -
UDP-N-acetylglucosamine diphosphorylase | N-Acetyl-D-glucosamine 1-phosphate + H+ + UTP → Diphosphate + UDP-N-acetyl-D-glucosamine | cytosol | 2.7.7.23 | MBLCLPDI_00238 | -
Poly-?-1,6-N-acetyl-D-glucosamine synthase | Poly-?-1,6-N-acetyl-D-glucosamine + UDP ⇌ UDP-N-acetyl-D-glucosamine | cytosol | - | b1021_missing and MBLCLPDI_02055 | -
UDP-N-acetylglucosamine 2-epimerase | UDP-N-acetyl-D-glucosamine ⇌ UDP-N-acetyl-D-mannosamine | cytosol | 5.1.3.14 | MBLCLPDI_00341 | -
UDP-N-acetylglucosamine 1-carboxyvinyltransferase | Phosphoenolpyruvate + UDP-N-acetyl-D-glucosamine → Phosphate + UDP-N-acetyl-3-O-(1-carboxyvinyl)-D-glucosamine | cytosol | 2.5.1.7 | MBLCLPDI_00519 or MBLCLPDI_00250 | -
UDP-N-acetylenolpyruvoylglucosamine reductase | H+ + NADPH + UDP-N-acetyl-3-O-(1-carboxyvinyl)-D-glucosamine → NADP+ + UDP-N-acetylmuramate | cytosol | 1.3.1.98 | MBLCLPDI_00444 | -
UDP-N-acetylmuramoyl-L-alanine synthetase | L-Alanine + ATP + UDP-N-acetylmuramate → ADP + H+ + Phosphate + UDP-N-acetylmuramoyl-L-alanine | cytosol | 6.3.2.8 | MBLCLPDI_01385 | -
UDP-N-acetylmuramoyl-L-alanyl-D-glutamate synthetase | ATP + D-Glutamate + UDP-N-acetylmuramoyl-L-alanine → ADP + H+ + Phosphate + UDP-N-acetylmuramoyl-L-alanyl-D-glutamate | cytosol | 6.3.2.9 | MBLCLPDI_00671 | -
UDP-N-acetylmuramoyl-L-alanyl-D-glutamyl-meso-2,6-diaminopimelate synthetase | Meso-2,6-Diaminoheptanedioate + ATP + UDP-N-acetylmuramoyl-L-alanyl-D-glutamate → ADP + H+ + Phosphate + UDP-N-acetylmuramoyl-L-alanyl-D-gamma-glutamyl-meso-2,6-diaminopimelate | cytosol | 6.3.2.13 | MBLCLPDI_02102 | -
Glucose 1 phosphate thymidylyltransferase | DTTP + D-Glucose 1-phosphate + H+ → DTDPglucose + Diphosphate | cytosol | - | LLMG_RS01090 | -
DTDPglucose 4,6-dehydratase | DTDPglucose → DTDP-4-dehydro-6-deoxy-D-glucose + H2O | cytosol | 4.2.1.46 | MBLCLPDI_01181 or b2041_missing | -
DTDP-4-dehydrorhamnose 3,5-epimerase | DTDP-4-dehydro-6-deoxy-D-glucose ⇌ DTDP-4-dehydro-6-deoxy-L-mannose | cytosol | 5.1.3.13 | LLMG_RS01095 | -
UTP-glucose-1-phosphate uridylyltransferase (irreversible) | D-Glucose 1-phosphate + H+ + UTP ⇌ Diphosphate + UDPglucose | cytosol | 2.7.7.64, 2.7.7.9 | MBLCLPDI_00403 | -
Glutamine-fructose-6-phosphate transaminase | D-Fructose 6-phosphate + L-Glutamine → D-Glucosamine 6-phosphate + L-Glutamate | cytosol | 2.6.1.16 | MBLCLPDI_00451 | -
Phosphoglucosamine mutase | D-Glucosamine 1-phosphate ⇌ D-Glucosamine 6-phosphate | cytosol | 5.4.2.10 | MBLCLPDI_00450 | -
Glutamate racemase | D-Glutamate ⇌ L-Glutamate | cytosol | 5.1.1.3 | MBLCLPDI_00591 | -
Myo-inositol 1-phosphatase | H2O + 1D-myo-Inositol 1-phosphate → Myo-Inositol + Phosphate | cytosol | 3.1.3.25 | MBLCLPDI_00718 | -
Undecaprenyl-diphosphatase | H2O + Undecaprenyl diphosphate → H+ + Phosphate + Undecaprenyl phosphate | cytosol | - | - | -
UDPgalactopyranose mutase | UDPgalactose → UDP-D-galacto-1,4-furanose | cytosol | 5.4.99.9 | MBLCLPDI_01524 or lp_1219_missing | -
?-D-xyloside xylohydrolase | H2O + Isoprimeverose → D-Glucose + D-Xylose | cytosol | - | MBLCLPDI_01142 | -

Subsystem: Cell Envelope Biosynthesis